One subsystem of AGORA2 Escherichia coli P0298942 14, a genome-scale metabolic model of Escherichia coli P0298942 14, version 2.01: 12 reactions and 9 genes.

1. ATP phosphoribosyltransferase, EC 2.4.2.17
   ATP + 5-Phospho-alpha-D-ribose 1-diphosphate -> Diphosphate + 1-(5-Phosphoribosyl)-ATP  (cytosol)
   Genes: 1116150.3.2604_1.peg

2. phosphoribosyl-ATP pyrophosphatase, EC 3.6.1.31
   H2O + 1-(5-Phosphoribosyl)-ATP -> H+ + Diphosphate + 1-(5-Phosphoribosyl)-AMP  (cytosol)
   Genes: 1116150.3.2611_5_4.peg

3. phosphoribosyl-AMP cyclohydrolase, EC 3.5.4.19
   H2O + 1-(5-Phosphoribosyl)-AMP -> 1-(5-Phosphoribosyl)-5-[(5-phosphoribosylamino)methylideneamino]imidazole-4-carboxamide  (cytosol)
   Genes: 1116150.3.2611_5_4.peg

4. 1-(5-phosphoribosyl)-5-[(5-phosphoribosylamino)methylideneamino)imidazole-4-carboxamide isomerase, EC 5.3.1.16
   1-(5-Phosphoribosyl)-5-[(5-phosphoribosylamino)methylideneamino]imidazole-4-carboxamide <-> 5-[(5-phospho-1-deoxyribulos-1-ylamino)methylideneamino]-1-(5-phosphoribosyl)imidazole-4-carboxamide  (cytosol)
   Genes: 1116150.3.2609_6.peg

5. Imidazole-glycerol-3-phosphate synthase, EC 2.4.2.-
   L-glutamine + 5-[(5-phospho-1-deoxyribulos-1-ylamino)methylideneamino]-1-(5-phosphoribosyl)imidazole-4-carboxamide -> 5-Amino-1-(5-Phospho-D-ribosyl)imidazole-4-carboxamide + D-erythro-1-(Imidazol-4-yl)glycerol 3-phosphate + L-glutamate + H+  (cytosol)
   Genes: 1116150.3.2608_7.peg

6. imidazoleglycerol-phosphate dehydratase, EC 4.2.1.19
   D-erythro-1-(Imidazol-4-yl)glycerol 3-phosphate -> H2O + 3-(Imidazol-4-yl)-2-oxopropyl phosphate  (cytosol)
   Genes: 1116150.3.2607_11_8.peg

7. Histidinol-phosphate aminotransferase (EC 2.6.1.9)
   2-Oxoglutarate + L-Histidinol phosphate <-> L-glutamate + 3-(Imidazol-4-yl)-2-oxopropyl phosphate  (cytosol)
   Genes: 1116150.3.2606_9.peg

8. histidinol-phosphatase, EC 3.1.3.15
   H2O + L-Histidinol phosphate -> L-Histidinol + phosphate  (cytosol)
   Genes: 1116150.3.2607_11_8.peg

9. histidinol dehydrogenase, EC 1.1.1.23
   H2O + L-Histidinol + 2 NAD+ -> 3 H+ + L-histidine + 2 NADH  (cytosol)
   Genes: 1116150.3.2605_15.peg

10. L-histidinol:NAD+ oxidoreductase
   L-Histidinol + NAD+ <-> H+ + L-Histidinal + NADH  (cytosol)
   Genes: ECP029894214_RS11955

11. L-histidinal:NAD+ oxidoreductase
   H2O + L-Histidinal + NAD+ -> 2 H+ + L-histidine + NADH  (cytosol)
   Genes: ECP029894214_RS11955

12. iad[c] amidohydrolase, EC 3.5.1.4
   H2O + Indole-3-acetamide -> indole-3-acetate + Ammonium  (cytosol)
   Genes: ECP029894214_RS20940

Subsystem: Histidine metabolism